Glycine, serine, alanine, and threonine metabolism in Bacillus mycoides CER074
Subsystem of AGORA2 Bacillus mycoides CER074, a genome-scale metabolic model of Bacillus mycoides CER074, version 2.01. It holds 25 reactions and 40 genes.

1. aspartate kinase, irreversible
   L-aspartate + ATP → 4-Phospho-L-aspartate + ADP  (cytosol)
   Genes: 1053199.3.1823.peg or 1053199.3.3804.peg

2. aspartate-semialdehyde dehydrogenase, EC 1.2.1.11
   L-Aspartate 4-semialdehyde + NADP+ + phosphate ⇌ 4-Phospho-L-aspartate + H+ + NADPH  (cytosol)
   Genes: 1053199.3.1822_2.peg or 1053199.3.3230_2.peg
   MetaNetX MNXR832

3. choline dehydrogenase, EC 1.1.1.-, 1.1.1.1
   Choline + NAD+ → betaine aldehyde + H+ + NADH  (cytosol)
   Genes: WP_002127186.1 or WP_002127619.1 or WP_002125733.1 or WP_002127633.1 or WP_002128541.1 or IEY_RS14380 or IEY_RS16430 or IEY_RS05875 or WP_002128409.1
   Rhea 33054; KEGG R08557; MetaNetX MNXR96697

4. betaine-aldehyde dehydrogenase, EC 1.2.1.8
   betaine aldehyde + H2O + NAD+ → glycine betaine + 2 H+ + NADH  (cytosol)
   Genes: IEY_RS20475
   Rhea 15308; KEGG R02565; MetaNetX MNXR96237

5. betaine-aldehyde dehydrogenase, EC 1.2.1.8
   betaine aldehyde + H2O + NADP+ → glycine betaine + 2 H+ + NADPH  (cytosol)
   Genes: IEY_RS20475
   Rhea 30070; KEGG R02566; MetaNetX MNXR96238

6. pro-D[c]:oxygen oxidoreductase (deaminating), EC 1.4.3.3
   O2 + D-proline → 1-pyrroline-2-carboxylate + Hydrogen peroxide + H+  (cytosol)
   Genes: IEY_RS13690
   MetaNetX MNXR68756

7. glycerate dehydrogenase, EC 1.1.1.29
   H+ + 3-hydroxypyruvate + NADH ⇌ D-glycerate + NAD+  (cytosol)
   Genes: (IEY_RS03235 or IEY_RS20180) or (IEY_RS20180 or IEY_RS03235) or (IEY_RS20180 or IEY_RS03235)
   MetaNetX MNXR2769

8. Glycerate dehydrogenase (NADP), EC 1.1.1.79, 1.1.1.81
   H+ + 3-hydroxypyruvate + NADPH ⇌ D-glycerate + NADP+  (cytosol)
   Genes: (IEY_RS03235 or IEY_RS20180) or (IEY_RS20180 or IEY_RS03235)
   MetaNetX MNXR3016

9. homoserine dehydrogenase (NADH), EC 1.1.1.3
   L-homoserine + NAD+ ⇌ L-Aspartate 4-semialdehyde + H+ + NADH  (cytosol)
   Genes: 1053199.3.166.peg or 1053199.3.2914.peg or 1053199.3.3658.peg
   MetaNetX MNXR3044

10. homoserine dehydrogenase (NADPH), EC 1.1.1.3
   L-homoserine + NADP+ ⇌ L-Aspartate 4-semialdehyde + H+ + NADPH  (cytosol)
   Genes: 1053199.3.166.peg or 1053199.3.2914.peg or 1053199.3.3658.peg
   MetaNetX MNXR3045

11. homoserine kinase, EC 2.7.1.39
   ATP + L-homoserine → ADP + H+ + O-phosphonato-L-homoserine(2-)  (cytosol)
   Genes: 1053199.3.3656_6.peg
   Rhea 13988; KEGG R01771; MetaNetX MNXR100737

12. Threonine Synthase, EC 4.2.3.1
   H2O + O-phosphonato-L-homoserine(2-) → phosphate + L-threonine  (cytosol)
   Genes: 1053199.3.3657.peg
   KEGG R01466; MetaNetX MNXR104846

13. L-threonine dehydrogenase, EC 1.1.1.103
   NAD+ + L-threonine → L-2-amino-3-oxobutanoic acid + H+ + NADH  (cytosol)
   Genes: 1053199.3.4983.peg
   MetaNetX MNXR69968

14. L-Threonine Deaminase, EC 4.3.1.19
   L-threonine → 2-Oxobutanoate + Ammonium  (cytosol)
   Genes: 1053199.3.3769_3.peg
   KEGG R00996; MetaNetX MNXR104714

15. 3-Phospho-D-glycerateNAD+ 2-oxidoreductase, EC 1.1.1.95
   3-Phospho-D-glycerate + NAD+ ⇌ 3-phosphonatooxypyruvate(3-) + H+ + NADH  (cytosol)
   Genes: 1053199.3.2440.peg
   MetaNetX MNXR4184

16. Phosphoserine Transaminase, EC 2.6.1.52
   3-phosphonatooxypyruvate(3-) + L-glutamate → 2-Oxoglutarate + O-Phospho-L-serine  (cytosol)
   Genes: 1053199.3.2439_2.peg
   Rhea 14332; KEGG R04173; MetaNetX MNXR103225

17. Phosphoserine Phosphatase (L-Serine), EC 3.1.3.3
   H2O + O-Phospho-L-serine → phosphate + L-serine  (cytosol)
   Genes: 1053199.3.4347_4.peg
   Rhea 21211; KEGG R00582; MetaNetX MNXR103260

18. L-Serine hydro-lyase (adding homocysteine)
   Hydrogen sulfide + L-serine → L-cysteine + H2O  (cytosol)
   Genes: IEY_RS05865
   MetaNetX MNXR35532

19. Glycine Hydroxymethyltransferase, Reversible, EC 2.1.2.1
   L-serine + 5,6,7,8-Tetrahydrofolate ⇌ Glycine + H2O + 5,10-Methylenetetrahydrofolate  (cytosol)
   Genes: 1053199.3.249.peg
   Rhea 15484; KEGG R00945; MetaNetX MNXR100142

20. glycine-cleavage complex, EC 1.4.4.2
   Glycine + H+ + Lipoylprotein → S-Aminomethyldihydrolipoylprotein + CO2  (cytosol)
   Genes: IEY_RS06565 or IEY_RS06560
   MetaNetX MNXR55549

21. glycine cleavage complex, EC 2.1.2.10
   S-Aminomethyldihydrolipoylprotein + 5,6,7,8-Tetrahydrofolate → Dihydrolipolprotein + 5,10-Methylenetetrahydrofolate + Ammonium  (cytosol)
   Genes: (IEY_RS06555 and IEY_RS02805) or (IEY_RS25510 or WP_002124872.1)
   MetaNetX MNXR82977

22. glycine-cleavage complex, EC 1.8.1.4
   Dihydrolipolprotein + NAD+ → H+ + Lipoylprotein + NADH  (cytosol)
   Genes: (unknown gene and IEY_RS02805) or (IEY_RS06560 and IEY_RS02805 and IEY_RS06565)
   MetaNetX MNXR2572

23. glycine C-acetyltransferase irreversible
   Acetyl-CoA + Glycine → L-2-amino-3-oxobutanoic acid + CoA  (cytosol)
   Genes: 1053199.3.4984_4.peg

24. sarcosine oxidase, EC 1.5.3.1
   H2O + O2 + Sarcosine → formaldehyde + Glycine + Hydrogen peroxide  (cytosol)
   Genes: unknown gene and (IEY_RS13670 or IEY_RS13675)
   MetaNetX MNXR4772

25. d_Serine deaminase, EC 4.3.1.18
   D-serine → Ammonium + Pyruvate  (cytosol)
   Genes: IEY_RS18645 or WP_002130952.1
   MetaNetX MNXR84189

Genes: 1053199.3.1822_2.peg, 1053199.3.3230_2.peg, 1053199.3.1823.peg, 1053199.3.3804.peg, IEY_RS20475, WP_002127186.1, WP_002127619.1, WP_002125733.1, WP_002127633.1, WP_002128541.1, IEY_RS14380, IEY_RS16430, IEY_RS05875, WP_002128409.1, IEY_RS05865, IEY_RS13690, IEY_RS06565, IEY_RS06560, IEY_RS06555, IEY_RS02805, IEY_RS25510, WP_002124872.1, 1053199.3.249.peg, 1053199.3.4984_4.peg, IEY_RS03235, IEY_RS20180, 1053199.3.166.peg, 1053199.3.2914.peg, 1053199.3.3658.peg, 1053199.3.3656_6.peg, 1053199.3.2440.peg, 1053199.3.2439_2.peg, 1053199.3.4347_4.peg, IEY_RS13670, IEY_RS13675, IEY_RS18645, WP_002130952.1, 1053199.3.4983.peg, 1053199.3.3769_3.peg, 1053199.3.3657.peg